# Nitrogen cycle - Flavobacterium sp. CLA17
KEGG pathway flav01310
Organism: Flavobacterium sp. CLA17 (Prokaryotes > Bacteria > Bacteroidota > Flavobacterium)
Projected from a reference pathway through KEGG orthologs, so not all of it need apply to this organism.
Only part of this genome's gene assignments is listed here.
Class: Pathway map

This map is essentially the same as map00910 Nitrogen metabolism, but an emphasis here is how chemical compounds are transformed as a biogeochemical cycle and how different microorganisms are involved in specific transformation processes represented by KEGG module M numbers. They include: nitrogen fixation of converting atmospheric nitrogen to ammonia by diazotrophs, such as Rhizobium and Klebsiella, nitrification or oxidation of ammonia to nitrite and nitrate by denitrifying bacteria, such as Nitrosospira, denitrification or reduction of nitrate ultimately to molecular nitrogen by denitrifying bacteria, such as Pseudomonas, dissimilatory nitrate reduction from nitrate to ammonia by many bacteria including Enterobacteria, and annamox or anaerobic ammonium oxidation for conversion of nitrite and ammonium ion directly to molecular nitrogen by certain Planctomycetota. In the nitrogen cycle, eukaryotes are involved only in the energy-consuming assimilatory nitrate reduction. More details of organism groups responsible for each transformation step can be viewed from Taxonomy mapping.

## Reactions
* Nitrite => Ammonia. Ammonia + 3 NAD+ + 2 H2O <=> Nitrite + 3 NADH + 3 H+ (R00787, EC 1.7.1.15). Catalysed by nitrite reductase (NADH) large subunit: nirB (HAV12_007625); nitrite reductase (NADH) small subunit: nirD (HAV12_007620).
